A KEGG organism pathway
Organism: Burkholderia multivorans ATCC BAA-247 (Prokaryotes > Bacteria > Betaproteobacteria > Burkholderia)
Genes are placed on KEGG's reference pathway by orthology. The organism may not use every step.

[Reactions]
  2-Bromomaleylacetate => 2-Maleylacetate. 2-Bromomaleylacetate + NADH + H+ <=> 2-Maleylacetate + NAD+ + Bromide (R07781, EC 1.3.1.32). Catalysed by maleylacetate reductase: NP80_5282, NP80_5273.
  2-Fluorobenzoate => 2-Fluorocyclohexadiene-cis,cis-1,2-diol-1-carboxylate. 2-Fluorobenzoate + NADH + H+ + Oxygen <=> 2-Fluorocyclohexadiene-cis,cis-1,2-diol-1-carboxylate + NAD+ (R08100, EC 1.14.12.10). Catalysed by benzoate/toluate 1,2-dioxygenase subunit alpha: NP80_3316; benzoate/toluate 1,2-dioxygenase subunit beta: benB (NP80_3315); benzoate/toluate 1,2-dioxygenase reductase component: NP80_3314.
  2-Fluorobenzoate => 6-Fluorocyclohexadiene-cis,cis-1,2-diol-1-carboxylate. 2-Fluorobenzoate + NADH + H+ + Oxygen <=> 6-Fluorocyclohexadiene-cis,cis-1,2-diol-1-carboxylate + NAD+ (R08101, EC 1.14.12.10). Catalysed by benzoate/toluate 1,2-dioxygenase subunit alpha: NP80_3316; benzoate/toluate 1,2-dioxygenase subunit beta: benB; benzoate/toluate 1,2-dioxygenase reductase component: NP80_3314.
  3-Fluorocatechol => 2-Fluoro-cis,cis-muconate. 3-Fluorocatechol + Oxygen <=> 2-Fluoro-cis,cis-muconate (R08114, EC 1.13.11.1). Catalysed by catechol 1,2-dioxygenase: catA (NP80_3317), catA (NP80_3759).
  5-Fluoromuconolactone => 2-Maleylacetate. 5-Fluoromuconolactone + H2O <=> 2-Maleylacetate + Hydrofluoric acid (R08120, EC 3.1.1.45). Catalysed by carboxymethylenebutenolidase: NP80_3842, NP80_5385, NP80_3867, NP80_317.
  4-Fluorocatechol => 3-Fluoro-cis,cis-muconate. 4-Fluorocatechol + Oxygen <=> 3-Fluoro-cis,cis-muconate (R08115, EC 1.13.11.1). Catalysed by catechol 1,2-dioxygenase: catA.
  3-Fluoro-cis,cis-muconate <=> 4-Fluoromuconolactone (R08116, EC 5.5.1.1). Catalysed by muconate cycloisomerase: NP80_3760, NP80_3319.
  4-Fluoromuconolactone => 2-Maleylacetate. 4-Fluoromuconolactone + H2O <=> 2-Maleylacetate + Hydrofluoric acid (R08121, EC 3.1.1.45). Catalysed by carboxymethylenebutenolidase: NP80_3842, NP80_5385, NP80_3867, NP80_317.
  3-Fluorobenzoate => 3-Fluorocyclohexadiene-cis,cis-1,2-diol-1-carboxylate. 3-Fluorobenzoate + NADH + Oxygen + H+ <=> 3-Fluorocyclohexadiene-cis,cis-1,2-diol-1-carboxylate + NAD+ (R08108, EC 1.14.12.10). Catalysed by benzoate/toluate 1,2-dioxygenase subunit alpha: NP80_3316; benzoate/toluate 1,2-dioxygenase subunit beta: benB; benzoate/toluate 1,2-dioxygenase reductase component: NP80_3314.
  3-Fluorocyclohexadiene-cis,cis-1,2-diol-1-carboxylate => 3-Fluorocatechol. 3-Fluorocyclohexadiene-cis,cis-1,2-diol-1-carboxylate + NAD+ <=> 3-Fluorocatechol + NADH + CO2 + H+ (R08111, EC 1.3.1.25). Catalysed by dihydroxycyclohexadiene carboxylate dehydrogenase: NP80_3313.
  3-Fluorobenzoate => 5-Fluorocyclohexadiene-cis,cis-1,2-diol-1-carboxylate. 3-Fluorobenzoate + NADH + H+ + Oxygen <=> 5-Fluorocyclohexadiene-cis,cis-1,2-diol-1-carboxylate + NAD+ (R08109, EC 1.14.12.10). Catalysed by benzoate/toluate 1,2-dioxygenase subunit alpha: NP80_3316; benzoate/toluate 1,2-dioxygenase subunit beta: benB; benzoate/toluate 1,2-dioxygenase reductase component: NP80_3314.
  5-Fluorocyclohexadiene-cis,cis-1,2-diol-1-carboxylate => 4-Fluorocatechol. 5-Fluorocyclohexadiene-cis,cis-1,2-diol-1-carboxylate + NAD+ <=> 4-Fluorocatechol + NADH + CO2 + H+ (R08112, EC 1.3.1.25). Catalysed by dihydroxycyclohexadiene carboxylate dehydrogenase: NP80_3313.
  4-Fluorobenzoate => 4-Fluorocyclohexadiene-cis,cis-1,2-diol-1-carboxylate. 4-Fluorobenzoate + NADH + H+ + Oxygen <=> 4-Fluorocyclohexadiene-cis,cis-1,2-diol-1-carboxylate + NAD+ (R08110, EC 1.14.12.10). Catalysed by benzoate/toluate 1,2-dioxygenase subunit alpha: NP80_3316; benzoate/toluate 1,2-dioxygenase subunit beta: benB; benzoate/toluate 1,2-dioxygenase reductase component: NP80_3314.
  4-Fluorocyclohexadiene-cis,cis-1,2-diol-1-carboxylate => 4-Fluorocatechol. 4-Fluorocyclohexadiene-cis,cis-1,2-diol-1-carboxylate + NAD+ <=> 4-Fluorocatechol + NADH + CO2 + H+ (R08113, EC 1.3.1.25). Catalysed by dihydroxycyclohexadiene carboxylate dehydrogenase: NP80_3313.

Name of this pathway: Fluorobenzoate degradation - Burkholderia multivorans ATCC BAA-247
KEGG pathway bmul00364
Class: Metabolism > Xenobiotics biodegradation and metabolism
